De Novo Triacylglycerol Biosynthesis TG(18:0/20:3(5Z,8Z,11Z)/20:1(11Z)) (SMP0018516, PW019391)

Organism: Homo sapiens
Category: Metabolite Pathway / Metabolic

Summary:
A triglyceride (TG, triacylglycerol, TAG, or triacylglyceride) is an ester derived from glycerol and three fatty acids. Triglycerides are the main constituents of body fat in humans and other animals, as well as vegetable fat. They are also present in the blood to enable the bidirectional transference of adipose fat and blood glucose from the liver, and are a major component of human skin oils. (Wikipedia) De novo biosynthesis of triglycerides is also known as the phosphatidic acid pathway, and it is mainly associated with the liver and adipose tissue. All membrane-localized enzymes are coloured dark green in the image. First, dihydroxyacetone phosphate (or glycerone phosphate) from glycolysis is used by the cytosolic enzyme glycerol-3-phosphate dehydrogenase [NAD(+)] to synthesize sn-glycerol 3-phosphate. Second, the mitochondrial outer membrane enzyme glycerol-3-phosphate acyltransferase esterifies an acyl-group to the sn-1 position of sn-glycerol 3-phosphate to form 1-acyl-sn-glycerol 3-phosphate (lysophosphatidic acid or LPA). The next three steps are localized to the endoplasmic reticulum membrane. The enzyme 1-acyl-sn-glycerol-3-phosphate acyltransferase converts LPA into phosphatidic acid (1,2-diacyl-sn-glycerol 3-phosphate) by esterifying an acyl-group to the sn-2 position of the glycerol backbone. Next, magnesium-dependent phosphatidate phosphatase catalyzes the conversion of phosphatidic acid into diacylglycerol. Last, the enzyme diacylglycerol O-acyltransferase synthesizes triacylglycerol from diacylglycerol and a fatty acyl-CoA.

Proteins:
Glycerol-3-phosphate acyltransferase 1, mitochondrial (GPAM, Q9HCL2); Glycerol-3-phosphate dehydrogenase [NAD(+)], cytoplasmic (GPD1, P21695); 1-acyl-sn-glycerol-3-phosphate acyltransferase alpha (AGPAT1, Q99943); Diacylglycerol O-acyltransferase 1 (DGAT1, O75907); Phosphatidate phosphatase LPIN1 (LPIN1, Q14693)

Metabolites:
Coenzyme A; DG(18:0/20:3(5Z,8Z,11Z)/0:0); Dihydroxyacetone phosphate; Glycerol 3-phosphate; Gondoyl-CoA; Hydrogen Ion; LPA(18:0/0:0); Meadoyl-CoA; NAD; NADH; PA(18:0/20:3(5Z,8Z,11Z)); Phosphate; Stearoyl-CoA; TG(18:0/20:3(5Z,8Z,11Z)/20:1(11Z)); Water

Steps:
1. NADH + Dihydroxyacetone phosphate + Hydrogen Ion => NAD + Glycerol 3-phosphate; enzyme: Glycerol-3-phosphate dehydrogenase [NAD(+)], cytoplasmic (GPD1)
2. Stearoyl-CoA + Glycerol 3-phosphate => Coenzyme A + LPA(18:0/0:0); enzyme: Glycerol-3-phosphate acyltransferase 1, mitochondrial (GPAM)
3. LPA(18:0/0:0) + Meadoyl-CoA => Coenzyme A + PA(18:0/20:3(5Z,8Z,11Z)); enzyme: 1-acyl-sn-glycerol-3-phosphate acyltransferase alpha (AGPAT1)
4. Water + PA(18:0/20:3(5Z,8Z,11Z)) => DG(18:0/20:3(5Z,8Z,11Z)/0:0) + Phosphate; enzyme: Phosphatidate phosphatase LPIN1 (LPIN1)
5. Gondoyl-CoA + DG(18:0/20:3(5Z,8Z,11Z)/0:0) => Coenzyme A + TG(18:0/20:3(5Z,8Z,11Z)/20:1(11Z)); enzyme: Diacylglycerol O-acyltransferase 1 (DGAT1)

Linked pathways:
Glycolysis via Dihydroxyacetone phosphate

References:
PMID 18238778, PMID 21873652, PMID 16214399, PMID 8944226, PMID 24549054, PMID 7772607, PMID 14702039, PMID 17974005